# Cardiolipin Biosynthesis CL(i-15:0/20:0/22:0/22:0) (SMP0712266)

Organism: Rattus norvegicus
Category: Metabolite Pathway / Metabolic
Propagated by homology from SMP0246358

## Description
Cardiolipin (CL) is an important component of the inner mitochondrial membrane where it constitutes about 20% of the total lipid composition. It is essential for the optimal function of numerous enzymes that are involved in mitochondrial energy metabolism (Wikipedia). Cardiolipin biosynthesis occurs mainly in the mitochondria, but there also exists an alternative synthesis route for CDP-diacylglycerol that takes place in the endoplasmic reticulum. This second route may supplement this pathway. All membrane-localized enzymes are coloured dark green in the image. First, dihydroxyacetone phosphate (or glycerone phosphate) from glycolysis is used by the cytosolic enzyme glycerol-3-phosphate dehydrogenase [NAD(+)] to synthesize sn-glycerol 3-phosphate. Second, the mitochondrial outer membrane enzyme glycerol-3-phosphate acyltransferase esterifies an acyl-group to the sn-1 position of sn-glycerol 3-phosphate to form 1-acyl-sn-glycerol 3-phosphate (lysophosphatidic acid or LPA). Third, the enzyme 1-acyl-sn-glycerol-3-phosphate acyltransferase converts LPA into phosphatidic acid (PA or 1,2-diacyl-sn-glycerol 3-phosphate) by esterifying an acyl-group to the sn-2 position of the glycerol backbone. PA is then transferred to the inner mitochondrial membrane to continue cardiolipin synthesis. Fourth, magnesium-dependent phosphatidate cytidylyltransferase catalyzes the conversion of PA into CDP-diacylglycerol. Fifth, CDP-diacylglycerol--glycerol-3-phosphate 3-phosphatidyltransferase synthesizes phosphatidylglycerophosphate (PGP). Sixth, phosphatidylglycerophosphatase and protein-tyrosine phosphatase dephosphorylates PGP to form phosphatidylglycerol (PG). Last, cardiolipin synthase catalyzes the synthesis of cardiolipin by transferring a phosphatidyl group from a second CDP-diacylglycerol to PG. It requires a divalent metal cation cofactor.

## References
PMID 15057822, PMID 22673903, PMID 15489334, PMID 15632090